Cardiolipin Biosynthesis CL(a-13:0/a-13:0/18:2(9Z,11Z)/i-21:0) (SMP0043659, PW044563)

Organism: Homo sapiens
Category: Disease

Reactions and transport
1. NADH + Dihydroxyacetone phosphate + Hydrogen Ion => NAD + Glycerol 3-phosphate; catalysed by Glycerol-3-phosphate dehydrogenase [NAD(+)], cytoplasmic (GPD1)
2. Anteisotridecanoyl-CoA + Glycerol 3-phosphate => Coenzyme A + LPA(a-13:0/0:0); catalysed by Glycerol-3-phosphate acyltransferase 1, mitochondrial (GPAM)
3. Anteisotridecanoyl-CoA + LPA(a-13:0/0:0) => Coenzyme A + PA(a-13:0/a-13:0); catalysed by 1-acyl-sn-glycerol-3-phosphate acyltransferase epsilon (AGPAT5)
4. Cytidine triphosphate + PA(a-13:0/a-13:0) => CDP-DG(a-13:0/a-13:0) + Pyrophosphate; catalysed by Phosphatidate cytidylyltransferase 2 (CDS2); EC 2.7.7.41
5. CDP-DG(a-13:0/a-13:0) + Glycerol 3-phosphate => Cytidine monophosphate + PGP(a-13:0/a-13:0); catalysed by CDP-diacylglycerol--glycerol-3-phosphate 3-phosphatidyltransferase, mitochondrial (PGS1); EC 2.7.8.5
6. Water + PGP(a-13:0/a-13:0) => Phosphate + PG(a-13:0/a-13:0); catalysed by Phosphatidylglycerophosphatase and protein-tyrosine phosphatase 1 (PTPMT1)
7. PG(a-13:0/a-13:0) + CDP-DG(18:2(9Z,11Z)/i-21:0) => Cytidine monophosphate + CL(a-13:0/a-13:0/18:2(9Z,11Z)/i-21:0); catalysed by Cardiolipin synthase (CRLS1)

Linked pathways
Glycolysis via Dihydroxyacetone phosphate

Proteins
Phosphatidate cytidylyltransferase 2 (CDS2, O95674); Cardiolipin synthase (CRLS1, Q9UJA2); CDP-diacylglycerol--glycerol-3-phosphate 3-phosphatidyltransferase, mitochondrial (PGS1, Q32NB8); Glycerol-3-phosphate acyltransferase 1, mitochondrial (GPAM, Q9HCL2); Glycerol-3-phosphate dehydrogenase [NAD(+)], cytoplasmic (GPD1, P21695); Phosphatidylglycerophosphatase and protein-tyrosine phosphatase 1 (PTPMT1, Q8WUK0); 1-acyl-sn-glycerol-3-phosphate acyltransferase epsilon (AGPAT5, Q9NUQ2)

Metabolites
Anteisotridecanoyl-CoA; CDP-DG(18:2(9Z,11Z)/i-21:0); CDP-DG(a-13:0/a-13:0); CL(a-13:0/a-13:0/18:2(9Z,11Z)/i-21:0); Coenzyme A; Cytidine monophosphate; Cytidine triphosphate; Dihydroxyacetone phosphate; Glycerol 3-phosphate; Hydrogen Ion; LPA(a-13:0/0:0); NAD; NADH; PA(a-13:0/a-13:0); PG(a-13:0/a-13:0); PGP(a-13:0/a-13:0); Phosphate; Pyrophosphate; Water

Description
Cardiolipin (CL) is an important component of the inner mitochondrial membrane where it constitutes about 20% of the total lipid composition. It is essential for the optimal function of numerous enzymes that are involved in mitochondrial energy metabolism. (Wikipedia) Cardiolipin biosynthesis occurs mainly in the mitochondria, but there also exists an alternative synthesis route for CDP-diacylglycerol that takes place in the endoplasmic reticulum. This second route may supplement this pathway. All membrane-localized enzymes are coloured dark green in the image. First, dihydroxyacetone phosphate (or glycerone phosphate) from glycolysis is used by the cytosolic enzyme glycerol-3-phosphate dehydrogenase [NAD(+)] to synthesize sn-glycerol 3-phosphate. Second, the mitochondrial outer membrane enzyme glycerol-3-phosphate acyltransferase esterifies an acyl-group to the sn-1 position of sn-glycerol 3-phosphate to form 1-acyl-sn-glycerol 3-phosphate (lysophosphatidic acid or LPA). Third, the enzyme 1-acyl-sn-glycerol-3-phosphate acyltransferase converts LPA into phosphatidic acid (PA or 1,2-diacyl-sn-glycerol 3-phosphate) by esterifying an acyl-group to the sn-2 position of the glycerol backbone. PA is then transferred to the inner mitochondrial membrane to continue cardiolipin synthesis. Fourth, magnesium-dependent phosphatidate cytidylyltransferase catalyzes the conversion of PA into CDP-diacylglycerol. Fifth, CDP-diacylglycerol--glycerol-3-phosphate 3-phosphatidyltransferase synthesizes phosphatidylglycerophosphate (PGP). Sixth, phosphatidylglycerophosphatase and protein-tyrosine phosphatase dephosphorylates PGP to form phosphatidylglycerol (PG). Last, cardiolipin synthase catalyzes the synthesis of cardiolipin by transferring a phosphatidyl group from a second CDP-diacylglycerol to PG. It requires a divalent metal cation cofactor. Newly synthesized cardiolipins undergo remodeling, a process carried out by the enzyme tafazzin. A mutated tafazzin gene disrupts this post-synthetic remodeling and causes Barth syndrome (BTHS), an X-linked human disease (PMID: 16973164). BTHS patients seem to lack acyl specificity and consequently, many potential cardiolipin species can exist (PMID: 16226238).

References
PMID 16678169, PMID 21173190, PMID 22409430, PMID 18238778, PMID 16460752, PMID 24549054, PMID 7772607, PMID 14702039, PMID 17974005